Ubiquinone and other terpenoid-quinone biosynthesis - Bradyrhizobium brasilense 5G1B
KEGG pathway baut00130
Organism: Bradyrhizobium brasilense 5G1B (Prokaryotes > Bacteria > Alphaproteobacteria > Bradyrhizobium)
Derived from the reference map by orthology, which does not show that the pathway is active here.
Class: Metabolism > Metabolism of cofactors and vitamins

Ubiquinone (UQ), also called coenzyme Q, and plastoquinone (PQ) are electron carriers in oxidative phosphorylation and photosynthesis, respectively. The quinoid nucleus of ubiquinone is derived from the shikimate pathway; 4-hydroxybenzoate is directly formed from chorismate in bacteria, while it can be formed from either chorismate or tyrosine in yeast. The following biosynthesis of terpenoid moiety involves reactions of prenylation, decarboxylation, and three hydroxylations alternating with three methylations. The order of these reactions are somewhat different between bacteria and yeast. Phylloquinone (vitamin K1), menaquinone (vitamin K2), and tocopherol (vitamin E) are fat-soluble vitamins. Phylloquinone is a compound present in all photosynthetic plants serving as a cofactor for photosystem I-mediated electron transport. Menaquinone is an obligatory component of the electron-transfer pathway in bacteria.

## Ubiquinone biosynthesis, prokaryotes, chorismate (+ polyprenyl-PP) => ubiquinol (module M00117, partly present)
(1) Chorismate <=> 4-Hydroxybenzoate. Reaction R01302. No gene is listed for this step.
(2) 4-Hydroxybenzoate + all-trans-Polyprenyl diphosphate => 4-Hydroxy-3-polyprenylbenzoate. all-trans-Polyprenyl diphosphate + 4-Hydroxybenzoate <=> 4-Hydroxy-3-polyprenylbenzoate + Diphosphate (R05000, EC 2.5.1.39). Catalysed by 4-hydroxybenzoate polyprenyltransferase: ubiA (QA635_36090).
(3) 4-Hydroxy-3-polyprenylbenzoate => 2-Polyprenylphenol. Reaction R04985. No gene is listed for this step.
(4) 2-Polyprenylphenol => 2-Polyprenyl-6-hydroxyphenol. Reaction R08768. No gene is listed for this step.
(5) 2-Polyprenyl-6-hydroxyphenol => 2-Polyprenyl-6-methoxyphenol. 2-Polyprenyl-6-hydroxyphenol + S-Adenosyl-L-methionine <=> 2-Polyprenyl-6-methoxyphenol + S-Adenosyl-L-homocysteine (R08769, EC 2.1.1.222). Catalysed by 2-polyprenyl-6-hydroxyphenyl methylase / 3-demethylubiquinone-9 3-methyltransferase: ubiG (QA635_40765).
(6) 2-Polyprenyl-6-methoxyphenol => 2-Methoxy-6-all-trans-polyprenyl-1,4-benzoquinol. 2-Polyprenyl-6-methoxyphenol + Oxygen <=> 2-Methoxy-6-all-trans-polyprenyl-1,4-benzoquinol + H2O (R12658, EC 1.14.13.-). Catalysed by 2-octaprenyl-6-methoxyphenol hydroxylase: QA635_01280, QA635_22375.
(7) 2-Methoxy-6-all-trans-polyprenyl-1,4-benzoquinol => 5-Methoxy-2-methyl-3-(all-trans-polyprenyl)benzene-1,4-diol. S-Adenosyl-L-methionine + 2-Methoxy-6-all-trans-polyprenyl-1,4-benzoquinol <=> S-Adenosyl-L-homocysteine + 5-Methoxy-2-methyl-3-(all-trans-polyprenyl)benzene-1,4-diol (R09737, EC 2.1.1.201). Catalysed by demethylmenaquinone methyltransferase / 2-methoxy-6-polyprenyl-1,4-benzoquinol methylase: ubiE (QA635_00355).
(8) 5-Methoxy-2-methyl-3-(all-trans-polyprenyl)benzene-1,4-diol => 3-Demethylubiquinol. Reaction R12067. No gene is listed for this step.
(9) 3-Demethylubiquinol => Ubiquinol. S-Adenosyl-L-methionine + 3-Demethylubiquinol <=> S-Adenosyl-L-homocysteine + Ubiquinol (R12657, EC 2.1.1.64). Catalysed by 2-polyprenyl-6-hydroxyphenyl methylase / 3-demethylubiquinone-9 3-methyltransferase: ubiG.

## Further reactions
Demethylmenaquinol => Menaquinol. Demethylmenaquinol + S-Adenosyl-L-methionine <=> Menaquinol + S-Adenosyl-L-homocysteine (R09736, EC 2.1.1.163). Catalysed by demethylmenaquinone methyltransferase / 2-methoxy-6-polyprenyl-1,4-benzoquinol methylase: ubiE.
Phylloquinone => Phylloquinol. Phylloquinone + NADH + H+ <=> Phylloquinol + NAD+ (R03816, EC 1.6.5.2). Catalysed by NAD(P)H dehydrogenase (quinone): QA635_31265; NAD(P)H dehydrogenase (quinone): QA635_02365, wrbA (QA635_36360).
Menaquinone => Menaquinol. Menaquinone + H+ + NADH <=> Menaquinol + NAD+ (R02964, EC 1.6.5.2). Catalysed by NAD(P)H dehydrogenase (quinone): QA635_31265; NAD(P)H dehydrogenase (quinone): QA635_02365, wrbA.
3-(4-Hydroxyphenyl)pyruvate => Homogentisate. 3-(4-Hydroxyphenyl)pyruvate + Oxygen <=> Homogentisate + CO2 (R02521, EC 1.13.11.27). Catalysed by 4-hydroxyphenylpyruvate dioxygenase: hppD (QA635_02710).
4-Hydroxybenzoyl-CoA => 4-Hydroxybenzoate. 4-Hydroxybenzoyl-CoA + H2O <=> 4-Hydroxybenzoate + CoA (R01301, EC 3.1.2.23). Catalysed by 4-hydroxybenzoyl-CoA thioesterase: QA635_39385.
2-Polyprenyl-6-methoxyphenol + Oxygen <=> 2-Polyprenyl-6-methoxy-1,4-benzoquinone + H2O (R08773, EC 1.14.13.-). Catalysed by 2-octaprenyl-6-methoxyphenol hydroxylase: QA635_01280, QA635_22375.
2-Polyprenyl-6-methoxy-1,4-benzoquinone + S-Adenosyl-L-methionine <=> 2-Polyprenyl-3-methyl-6-methoxy-1,4-benzoquinone + S-Adenosyl-L-homocysteine (R08774). Catalysed by demethylmenaquinone methyltransferase / 2-methoxy-6-polyprenyl-1,4-benzoquinol methylase: ubiE.

## Compounds on the reference map, across all species
L-Tyrosine; 4-Hydroxybenzoate; p-Coumaroyl-CoA; Chorismate; Geranyl diphosphate; Geranylgeranyl diphosphate; Ubiquinol; Ubiquinone; trans-Cinnamate; Homogentisate; 4-Coumarate; Menaquinone; Isochorismate; 3-(4-Hydroxyphenyl)pyruvate; Phylloquinone; alpha-Tocopherol; gamma-Tocopherol; 2-Succinylbenzoate; 4-Hydroxybenzoyl-CoA; 2-Succinylbenzoyl-CoA; Phylloquinol; 1,4-Dihydroxy-2-naphthoate; (R)-3-(4-Hydroxyphenyl)lactate; 4-(beta-D-Glucosyloxy)benzoate; all-trans-Nonaprenyl diphosphate; Phytyl diphosphate; 2-Polyprenylphenol; (1R,6R)-6-Hydroxy-2-succinylcyclohexa-2,4-diene-1-carboxylate; Menaquinol; all-trans-Polyprenyl diphosphate; 4-Hydroxy-3-polyprenylbenzoate; Vitamin K1 epoxide; Spirodilactone; Geranylhydroquinone; 2-Phytyl-1,4-naphthoquinone; delta-Tocopherol; beta-Tocopherol; alpha-Tocotrienol; beta-Tocotrienol; gamma-Tocotrienol; delta-Tocotrienol; 1,4-Dihydroxy-2-naphthoyl-CoA; 2-Methyl-6-phytylquinol; 2,3-Dimethyl-5-phytylquinol; 2-Succinyl-5-enolpyruvyl-6-hydroxy-3-cyclohexene-1-carboxylate; Plastoquinol-9; Futalosine; Dehypoxanthine futalosine; Cyclic dehypoxanthine futalosine; 1,4-Dihydroxy-6-naphthoate; Shikonin; 2-Polyprenyl-6-hydroxyphenol; 2-Polyprenyl-6-methoxyphenol; 3,4-Dihydroxy-5-polyprenylbenzoate; 3-Methoxy-4-hydroxy-5-polyprenylbenzoate; 2-Polyprenyl-3-methyl-6-methoxy-1,4-benzoquinone; 2-Polyprenyl-3-methyl-5-hydroxy-6-methoxy-1,4-benzoquinone; 2-Methyl-6-solanyl-1,4-benzoquinol; Geranyl-hydroxybenzoate; 3''-Hydroxy-geranylhydroquinone; Deoxyshikonin; Dihydroechinofuran; Dihydroshikonofuran; Demethylmenaquinol; 2-Methoxy-6-all-trans-polyprenyl-1,4-benzoquinol; 5-Methoxy-2-methyl-3-(all-trans-polyprenyl)benzene-1,4-diol; 2,3-Epoxymenaquinone; 6-Geranylgeranyl-2-methylbenzene-1,4-diol; 6-Geranylgeranyl-2,3-dimethylbenzene-1,4-diol; 3-[(1-Carboxyvinyl)oxy]benzoate; 6-Amino-6-deoxyfutalosine; Demethylphylloquinol; 3-Demethylubiquinol; 2-Carboxy-1,4-naphthoquinone

## Related pathways
Oxidative phosphorylation; Phenylalanine, tyrosine and tryptophan biosynthesis; Terpenoid backbone biosynthesis
